One subsystem of Gut microbiome atlas model msp_1081, a genome-scale metabolic model of Fusobacterium gonidiaformans (metagenomic species pangenome msp_1081): 8 reactions.
The model file names no subsystems; reactions are grouped by the subsystem or pathway that their identifiers have in BiGG, VMH, KEGG or MetaCyc, so a group may be only a fragment of its pathway.

reaction | equation | compartment | EC | gene rule | PMID
(R)-2-Methyl-3-oxopropanoyl-CoA CoA-carbonylmutase | L-methylmalonyl-CoA ⇌ Succinyl-CoA | cytosol | 5.4.99.2 | - | -
(S)-3-Hydroxy-3-methylglutaryl-CoA hydro-lyase | HMG-CoA ⇌ H2O + 3-Methylglutaconyl-CoA | cytosol | 4.2.1.18 | - | -
3-Methylcrotonoyl-CoA:carbon-dioxide ligase (ADP-forming) | ATP + H2CO3 + Dimethylacryloyl-CoA ⇌ ADP + Phosphate + H+ + 3-Methylglutaconyl-CoA | cytosol | 6.4.1.4 | - | -
3-Hydroxyisopentyl-CoA hydro-lyase | 3-Hydroxyisovaleryl-CoA → H2O + Dimethylacryloyl-CoA | cytosol | 4.2.1.17 | - | -
3-Methylbutanoyl-CoA:(acceptor) 2,3-oxidoreductase | FADH2 + Dimethylacryloyl-CoA → FAD + Isovaleryl-CoA | cytosol | 1.3.99.3, 1.3.99.10 | - | -
(2S,3S)-3-Hydroxy-2-methylbutanoyl-CoA hydro-liase | 2-methyl-3-hydroxy-butyryl-CoA ⇌ H2O + Tiglyl-CoA | cytosol | 4.2.1.17 | - | -
(S)-3-Hydroxyisobutyryl-CoA hydro-lyase | H2O + Methacrylyl-CoA ⇌ (S)-3-Hydroxyisobutyryl-CoA | cytosol | 4.2.1.17 | - | -
(S)-3-Hydroxyisobutyryl-CoA hydrolase | H2O + (S)-3-Hydroxyisobutyryl-CoA → CoA + H+ + 3-Hydroxyisobutyrate | cytosol | 3.1.2.4 | - | -

Subsystem: Valine, leucine and isoleucine degradation